A KEGG organism pathway
Organism: Luteitalea sp. TBR-22 (Prokaryotes > Bacteria > Acidobacteriota > Luteitalea) (part 3 of 7)
Projected from a reference pathway through KEGG orthologs, so not all of it need apply to this organism.

Reaction sequence 39 (genes listed for only part of it)
(9) From the product of step 7: 6-(Hydroxymethyl)-7,8-dihydropterin <=> Dihydropteroate. 6-(Hydroxymethyl)-7,8-dihydropterin + 4-Aminobenzoate <=> Dihydropteroate + H2O (R03066, EC 2.5.1.15). Catalysed by dihydropteroate synthase: folP (TBR22_A06740).
(10) From the product of step 8: 6-Hydroxymethyl-7,8-dihydropterin diphosphate <=> Dihydropteroate. 6-Hydroxymethyl-7,8-dihydropterin diphosphate + 4-Aminobenzoate <=> Diphosphate + Dihydropteroate (R03067, EC 2.5.1.15). Catalysed by dihydropteroate synthase: folP.
(11) Dihydropteroate <=> Dihydrofolate. ATP + Dihydropteroate + L-Glutamate <=> ADP + Orthophosphate + Dihydrofolate (R02237, EC 6.3.2.12, 6.3.2.17). Catalysed by dihydrofolate synthase / folylpolyglutamate synthase: folC (TBR22_A48260).
(12) Dihydrofolate <=> Tetrahydrofolate. Reaction R00936 or R00939. No gene is listed for this step.

Reaction sequence 40 (genes listed for only part of it)
(1) UDP-N-acetyl-alpha-D-glucosamine <=> UDP-3-O-(3-hydroxytetradecanoyl)-N-acetylglucosamine. (3R)-3-Hydroxytetradecanoyl-[acyl-carrier protein] + UDP-N-acetyl-alpha-D-glucosamine <=> Acyl-carrier protein + UDP-3-O-(3-hydroxytetradecanoyl)-N-acetylglucosamine (R04567, EC 2.3.1.129). Catalysed by UDP-N-acetylglucosamine acyltransferase: TBR22_A33640.
(2) UDP-3-O-(3-hydroxytetradecanoyl)-N-acetylglucosamine <=> UDP-3-O-(3-hydroxytetradecanoyl)-D-glucosamine. UDP-3-O-(3-hydroxytetradecanoyl)-N-acetylglucosamine + H2O <=> UDP-3-O-(3-hydroxytetradecanoyl)-D-glucosamine + Acetate (R04587, EC 3.5.1.108). Catalysed by UDP-3-O-[3-hydroxymyristoyl] N-acetylglucosamine deacetylase: lpxC (TBR22_A44670).
(3) UDP-3-O-(3-hydroxytetradecanoyl)-D-glucosamine <=> UDP-2,3-bis(3-hydroxytetradecanoyl)glucosamine. UDP-3-O-(3-hydroxytetradecanoyl)-D-glucosamine + (3R)-3-Hydroxytetradecanoyl-[acyl-carrier protein] <=> UDP-2,3-bis(3-hydroxytetradecanoyl)glucosamine + Acyl-carrier protein (R04550, EC 2.3.1.191). Catalysed by UDP-3-O-[3-hydroxymyristoyl] glucosamine N-acyltransferase: lpxD (TBR22_A19710).
(4) UDP-2,3-bis(3-hydroxytetradecanoyl)glucosamine <=> Lipid X. UDP-2,3-bis(3-hydroxytetradecanoyl)glucosamine + H2O <=> UMP + Lipid X (R04549, EC 3.6.1.54). Catalysed by UDP-2,3-diacylglucosamine hydrolase: TBR22_A33630.
(5) UDP-2,3-bis(3-hydroxytetradecanoyl)glucosamine + Lipid X <=> Lipid A disaccharide. UDP-2,3-bis(3-hydroxytetradecanoyl)glucosamine + Lipid X <=> UDP + Lipid A disaccharide (R04606, EC 2.4.1.182). Catalysed by lipid-A-disaccharide synthase: lpxB_1 (TBR22_A19740), lpxB_2 (TBR22_A20940).
(6) Lipid A disaccharide <=> 2,3,2'3'-Tetrakis(3-hydroxytetradecanoyl)-D-glucosaminyl-1,6-beta-D-glucosamine 1,4'-bisphosphate. ATP + Lipid A disaccharide <=> ADP + 2,3,2'3'-Tetrakis(3-hydroxytetradecanoyl)-D-glucosaminyl-1,6-beta-D-glucosamine 1,4'-bisphosphate (R04657, EC 2.7.1.130). Catalysed by tetraacyldisaccharide 4'-kinase: lpxK (TBR22_A39910).
(7) 2,3,2'3'-Tetrakis(3-hydroxytetradecanoyl)-D-glucosaminyl-1,6-beta-D-glucosamine 1,4'-bisphosphate <=> 3-Deoxy-D-manno-octulosonyl-lipid IV(A). 2,3,2'3'-Tetrakis(3-hydroxytetradecanoyl)-D-glucosaminyl-1,6-beta-D-glucosamine 1,4'-bisphosphate + CMP-3-deoxy-D-manno-octulosonate <=> 3-Deoxy-D-manno-octulosonyl-lipid IV(A) + CMP (R04658, EC 2.4.99.12). Catalysed by 3-deoxy-D-manno-octulosonic-acid transferase: kdtA (TBR22_A39920).
(8) 3-Deoxy-D-manno-octulosonyl-lipid IV(A) <=> KDO2-lipid IVA. 3-Deoxy-D-manno-octulosonyl-lipid IV(A) + CMP-3-deoxy-D-manno-octulosonate <=> KDO2-lipid IVA + CMP (R05074, EC 2.4.99.13). Catalysed by 3-deoxy-D-manno-octulosonic-acid transferase: kdtA.
(9) KDO2-lipid IVA <=> Lauroyl-KDO2-lipid IV(A). Dodecanoyl-[acyl-carrier protein] + KDO2-lipid IVA <=> Lauroyl-KDO2-lipid IV(A) + Acyl-carrier protein (R05146, EC 2.3.1.241). Catalysed by Kdo2-lipid IVA lauroyltransferase/acyltransferase: TBR22_A45230.
(10) Lauroyl-KDO2-lipid IV(A) <=> KDO2-lipid A. Reaction R05075. No gene is listed for this step.

Reaction sequence 41 (genes listed for only part of it)
(1) L-Aspartate <=> 4-Phospho-L-aspartate. Reaction R00480 (TBR22_A29490, lysC), as in step 1 of reaction sequence 13.
(2) 4-Phospho-L-aspartate <=> L-Aspartate 4-semialdehyde. Reaction R02291 (TBR22_A46830), as in step 2 of reaction sequence 13.
(3) L-Aspartate 4-semialdehyde <=> (2S,4S)-4-Hydroxy-2,3,4,5-tetrahydrodipicolinate. L-Aspartate 4-semialdehyde + Pyruvate <=> (2S,4S)-4-Hydroxy-2,3,4,5-tetrahydrodipicolinate + H2O (R10147, EC 4.3.3.7). Catalysed by 4-hydroxy-tetrahydrodipicolinate synthase: TBR22_A32430, TBR22_A39430, dapA (TBR22_A46800), TBR22_A50970.
(4) (2S,4S)-4-Hydroxy-2,3,4,5-tetrahydrodipicolinate <=> 2,3,4,5-Tetrahydrodipicolinate. 2,3,4,5-Tetrahydrodipicolinate + NAD+ + H2O <=> (2S,4S)-4-Hydroxy-2,3,4,5-tetrahydrodipicolinate + NADH + H+ (R04198, EC 1.17.1.8). Catalysed by 4-hydroxy-tetrahydrodipicolinate reductase: dapB (TBR22_A46810). Alternatively: 2,3,4,5-Tetrahydrodipicolinate + NADP+ + H2O <=> (2S,4S)-4-Hydroxy-2,3,4,5-tetrahydrodipicolinate + NADPH + H+ (R04199, EC 1.17.1.8). Catalysed by 4-hydroxy-tetrahydrodipicolinate reductase: dapB.
(5) 2,3,4,5-Tetrahydrodipicolinate <=> N-Succinyl-2-L-amino-6-oxoheptanedioate. Succinyl-CoA + 2,3,4,5-Tetrahydrodipicolinate + H2O <=> CoA + N-Succinyl-2-L-amino-6-oxoheptanedioate (R04365, EC 2.3.1.117). Catalysed by 2,3,4,5-tetrahydropyridine-2,6-dicarboxylate N-succinyltransferase: dapD (TBR22_A46790).
(6) N-Succinyl-2-L-amino-6-oxoheptanedioate <=> N-Succinyl-LL-2,6-diaminoheptanedioate. N-Succinyl-LL-2,6-diaminoheptanedioate + 2-Oxoglutarate <=> N-Succinyl-2-L-amino-6-oxoheptanedioate + L-Glutamate (R04475, EC 2.6.1.17). Catalysed by acetylornithine/N-succinyldiaminopimelate aminotransferase: argD_1.
(7) N-Succinyl-LL-2,6-diaminoheptanedioate <=> LL-2,6-Diaminoheptanedioate. Reaction R02734. No gene is listed for this step.
(8) LL-2,6-Diaminoheptanedioate <=> meso-2,6-Diaminoheptanedioate (R02735, EC 5.1.1.7). Catalysed by diaminopimelate epimerase: dapF (TBR22_A25230).
(9) meso-2,6-Diaminoheptanedioate <=> L-Lysine. meso-2,6-Diaminoheptanedioate <=> L-Lysine + CO2 (R00451, EC 4.1.1.20). Catalysed by diaminopimelate decarboxylase: lysA_1 (TBR22_A11800), lysA_2 (TBR22_A44590).

Reaction sequence 42 (genes listed for only part of it)
(1) GTP <=> 2,5-Diamino-6-(5-phospho-D-ribosylamino)pyrimidin-4(3H)-one. GTP + 4 H2O <=> Formate + 2,5-Diamino-6-(5-phospho-D-ribosylamino)pyrimidin-4(3H)-one + 2 Orthophosphate (R00425, EC 3.5.4.25). Catalysed by 3,4-dihydroxy 2-butanone 4-phosphate synthase / GTP cyclohydrolase II: ribA (TBR22_A31240).
(2) 2,5-Diamino-6-(5-phospho-D-ribosylamino)pyrimidin-4(3H)-one <=> 5-Amino-6-(5'-phosphoribosylamino)uracil. 2,5-Diamino-6-(5-phospho-D-ribosylamino)pyrimidin-4(3H)-one + H2O <=> 5-Amino-6-(5'-phosphoribosylamino)uracil + Ammonia (R03459, EC 3.5.4.26). Catalysed by diaminohydroxyphosphoribosylaminopyrimidine deaminase / 5-amino-6-(5-phosphoribosylamino)uracil reductase: TBR22_A31260.
(3) 5-Amino-6-(5'-phosphoribosylamino)uracil <=> 5-Amino-6-(5'-phospho-D-ribitylamino)uracil. 5-Amino-6-(5'-phospho-D-ribitylamino)uracil + NADP+ <=> 5-Amino-6-(5'-phosphoribosylamino)uracil + NADPH + H+ (R03458, EC 1.1.1.193). Catalysed by diaminohydroxyphosphoribosylaminopyrimidine deaminase / 5-amino-6-(5-phosphoribosylamino)uracil reductase: TBR22_A31260.
(4) 5-Amino-6-(5'-phospho-D-ribitylamino)uracil <=> 5-Amino-6-(1-D-ribitylamino)uracil. Reaction R07280. No gene is listed for this step.
(5) New starting compound: D-Ribulose 5-phosphate <=> L-3,4-Dihydroxybutan-2-one 4-phosphate. D-Ribulose 5-phosphate <=> L-3,4-Dihydroxybutan-2-one 4-phosphate + Formate (R07281, EC 4.1.99.12). Catalysed by 3,4-dihydroxy 2-butanone 4-phosphate synthase / GTP cyclohydrolase II: ribA.
(6) 5-Amino-6-(1-D-ribitylamino)uracil + L-3,4-Dihydroxybutan-2-one 4-phosphate <=> 6,7-Dimethyl-8-(D-ribityl)lumazine. 5-Amino-6-(1-D-ribitylamino)uracil + L-3,4-Dihydroxybutan-2-one 4-phosphate <=> 6,7-Dimethyl-8-(D-ribityl)lumazine + 2 H2O + Orthophosphate (R04457, EC 2.5.1.78). Catalysed by 6,7-dimethyl-8-ribityllumazine synthase: ribH (TBR22_A33750).
(7) 6,7-Dimethyl-8-(D-ribityl)lumazine <=> Riboflavin. 2 6,7-Dimethyl-8-(D-ribityl)lumazine <=> Riboflavin + 5-Amino-6-(1-D-ribitylamino)uracil (R00066, EC 2.5.1.9). Catalysed by riboflavin synthase: ribE (TBR22_A31250).
(8) Riboflavin <=> FMN. ATP + Riboflavin <=> ADP + FMN (R00549, EC 2.7.1.26). Catalysed by riboflavin kinase / FMN adenylyltransferase: ribF (TBR22_A32940).
(9) FMN <=> FAD. ATP + FMN <=> Diphosphate + FAD (R00161, EC 2.7.7.2). Catalysed by riboflavin kinase / FMN adenylyltransferase: ribF.

Reaction sequence 43 (genes listed for only part of it)
(1) 5-Phospho-alpha-D-ribose 1-diphosphate <=> 1-(5-Phospho-D-ribosyl)-ATP. 1-(5-Phospho-D-ribosyl)-ATP + Diphosphate <=> ATP + 5-Phospho-alpha-D-ribose 1-diphosphate (R01071, EC 2.4.2.17). Catalysed by ATP phosphoribosyltransferase: hisG (TBR22_A51040).
(2) 1-(5-Phospho-D-ribosyl)-ATP <=> Phosphoribosyl-AMP. Reaction R04035. No gene is listed for this step.
(3) Phosphoribosyl-AMP <=> 5-(5-Phospho-D-ribosylaminoformimino)-1-(5-phosphoribosyl)-imidazole-4-carboxamide. Phosphoribosyl-AMP + H2O <=> 5-(5-Phospho-D-ribosylaminoformimino)-1-(5-phosphoribosyl)-imidazole-4-carboxamide (R04037, EC 3.5.4.19). Catalysed by phosphoribosyl-AMP cyclohydrolase: TBR22_A51030.
(4) 5-(5-Phospho-D-ribosylaminoformimino)-1-(5-phosphoribosyl)-imidazole-4-carboxamide <=> N-(5'-Phospho-D-1'-ribulosylformimino)-5-amino-1-(5''-phospho-D-ribosyl)-4-imidazolecarboxamide (R04640, EC 5.3.1.16). Catalysed by phosphoribosylformimino-5-aminoimidazole carboxamide ribotide isomerase: TBR22_A51100.
(5) N-(5'-Phospho-D-1'-ribulosylformimino)-5-amino-1-(5''-phospho-D-ribosyl)-4-imidazolecarboxamide <=> D-erythro-1-(Imidazol-4-yl)glycerol 3-phosphate. N-(5'-Phospho-D-1'-ribulosylformimino)-5-amino-1-(5''-phospho-D-ribosyl)-4-imidazolecarboxamide + L-Glutamine <=> D-erythro-1-(Imidazol-4-yl)glycerol 3-phosphate + 1-(5'-Phosphoribosyl)-5-amino-4-imidazolecarboxamide + L-Glutamate (R04558, EC 4.3.2.10). Catalysed by imidazole glycerol-phosphate synthase subunit HisF: hisF (TBR22_A51090); imidazole glycerol-phosphate synthase subunit HisH: hisH (TBR22_A51080).
(6) D-erythro-1-(Imidazol-4-yl)glycerol 3-phosphate <=> 3-(Imidazol-4-yl)-2-oxopropyl phosphate. D-erythro-1-(Imidazol-4-yl)glycerol 3-phosphate <=> 3-(Imidazol-4-yl)-2-oxopropyl phosphate + H2O (R03457, EC 4.2.1.19). Catalysed by imidazoleglycerol-phosphate dehydratase: hisB (TBR22_A51070).
(7) 3-(Imidazol-4-yl)-2-oxopropyl phosphate <=> L-Histidinol phosphate. L-Histidinol phosphate + 2-Oxoglutarate <=> 3-(Imidazol-4-yl)-2-oxopropyl phosphate + L-Glutamate (R03243, EC 2.6.1.9). Catalysed by histidinol-phosphate aminotransferase: hisC_1 (TBR22_A02560), hisC_2 (TBR22_A51060).
(8) L-Histidinol phosphate <=> L-Histidinol. Reaction R03013. No gene is listed for this step.
(9) L-Histidinol <=> L-Histidinal. L-Histidinol + NAD+ <=> L-Histidinal + NADH + H+ (R03012, EC 1.1.1.23). Catalysed by histidinol dehydrogenase: hisD (TBR22_A51050).
(10) L-Histidinal <=> L-Histidine. L-Histidinal + H2O + NAD+ <=> L-Histidine + NADH + H+ (R01163, EC 1.1.1.23). Catalysed by histidinol dehydrogenase: hisD.

Reaction sequence 44
(1) ADP <=> dADP. dADP + Thioredoxin disulfide + H2O <=> Thioredoxin + ADP (R02017, EC 1.17.4.1). Catalysed by ribonucleoside-diphosphate reductase alpha chain: nrdJ (TBR22_A44170).
(2) dADP <=> dATP. ATP + dADP <=> ADP + dATP (R01137, EC 2.7.4.6). Catalysed by nucleoside-diphosphate kinase: ndk.
(3) New starting compound: GDP <=> dGDP. dGDP + Thioredoxin disulfide + H2O <=> GDP + Thioredoxin (R02019, EC 1.17.4.1). Catalysed by ribonucleoside-diphosphate reductase alpha chain: nrdJ.
(4) dGDP <=> dGTP. ATP + dGDP <=> ADP + dGTP (R01857, EC 2.7.4.6). Catalysed by nucleoside-diphosphate kinase: ndk.
(5) New starting compound: CDP <=> dCDP. dCDP + Thioredoxin disulfide + H2O <=> Thioredoxin + CDP (R02024, EC 1.17.4.1). Catalysed by ribonucleoside-diphosphate reductase alpha chain: nrdJ.
(6) dCDP <=> dCTP. ATP + dCDP <=> ADP + dCTP (R02326, EC 2.7.4.6). Catalysed by nucleoside-diphosphate kinase: ndk.
(7) New starting compound: UDP <=> dUDP. dUDP + Thioredoxin disulfide + H2O <=> Thioredoxin + UDP (R02018, EC 1.17.4.1). Catalysed by ribonucleoside-diphosphate reductase alpha chain: nrdJ.
(8) dUDP <=> dUTP. ATP + dUDP <=> ADP + dUTP (R02331, EC 2.7.4.6). Catalysed by nucleoside-diphosphate kinase: ndk.

Reaction sequence 45 (genes listed for only part of it)
(1) Oxaloacetate <=> Phosphoenolpyruvate. GTP + Oxaloacetate <=> GDP + Phosphoenolpyruvate + CO2 (R00431, EC 4.1.1.32). Catalysed by phosphoenolpyruvate carboxykinase (GTP): pckG (TBR22_A16440). Alternatively: ITP + Oxaloacetate <=> IDP + Phosphoenolpyruvate + CO2 (R00726, EC 4.1.1.32). Catalysed by phosphoenolpyruvate carboxykinase (GTP): pckG.
(2) Phosphoenolpyruvate <=> 2-Phospho-D-glycerate. Reaction R00658 (eno), as in step 9 of reaction sequence 6.
(3) 2-Phospho-D-glycerate <=> 3-Phospho-D-glycerate. Reaction R01518 (TBR22_A05020), as in step 8 of reaction sequence 6.
(4) 3-Phospho-D-glycerate <=> 3-Phospho-D-glyceroyl phosphate. Reaction R01512 (pgk), as in step 7 of reaction sequence 6.
(5) 3-Phospho-D-glyceroyl phosphate <=> D-Glyceraldehyde 3-phosphate. Reaction R01061 (gap), as in step 6 of reaction sequence 6.
(6) D-Glyceraldehyde 3-phosphate <=> Glycerone phosphate. Reaction R01015 (tpi), as in step 5 of reaction sequence 6.
(7) Glycerone phosphate + D-Glyceraldehyde 3-phosphate <=> D-Fructose 1,6-bisphosphate. Reaction R01068 (fbaB), as in step 4 of reaction sequence 6.
(8) D-Fructose 1,6-bisphosphate <=> D-Fructose 6-phosphate. Reaction R00762. No gene is listed for this step.

Reaction sequence 46 (genes listed for only part of it)
(1) L-Aspartate <=> 4-Phospho-L-aspartate. Reaction R00480 (TBR22_A29490, lysC), as in step 1 of reaction sequence 13.
(2) 4-Phospho-L-aspartate <=> L-Aspartate 4-semialdehyde. Reaction R02291 (TBR22_A46830), as in step 2 of reaction sequence 13.
(3) L-Aspartate 4-semialdehyde <=> L-Homoserine. Reaction R01773 (thrA, TBR22_A29460), as in step 3 of reaction sequence 13. Alternatively: Reaction R01775 (thrA, TBR22_A29460), as in step 3 of reaction sequence 13.
(4) L-Homoserine <=> O-Succinyl-L-homoserine. Succinyl-CoA + L-Homoserine <=> CoA + O-Succinyl-L-homoserine (R01777, EC 2.3.1.46). Catalysed by homoserine O-acetyltransferase/O-succinyltransferase: TBR22_A00720, metX (TBR22_A20230).
(5) O-Succinyl-L-homoserine <=> L-Cystathionine. Reaction R03260. No gene is listed for this step.
(6) From the product of step 3: L-Homoserine <=> O-Phospho-L-homoserine. Reaction R01771 (thrB), as in step 4 of reaction sequence 13.
(7) O-Phospho-L-homoserine <=> L-Cystathionine. Reaction R13363. No gene is listed for this step.
(8) L-Cystathionine <=> L-Homocysteine. Reaction R01286. No gene is listed for this step.
(9) L-Homocysteine <=> L-Methionine. 5-Methyltetrahydrofolate + L-Homocysteine <=> Tetrahydrofolate + L-Methionine (R00946, EC 2.1.1.13). Catalysed by 5-methyltetrahydrofolate--homocysteine methyltransferase: metH (TBR22_A26850); methionine synthase / methylenetetrahydrofolate reductase (NADH): metF-2 (TBR22_A21070). Alternatively: 5-Methyltetrahydropteroyltri-L-glutamate + L-Homocysteine <=> Tetrahydropteroyltri-L-glutamate + L-Methionine (R04405, EC 2.1.1.14). Catalysed by 5-methyltetrahydropteroyltriglutamate--homocysteine methyltransferase: TBR22_A01970.

Reaction sequence 47 (genes listed for only part of it)
(1) D-Ribulose 1,5-bisphosphate <=> 2-Phosphoglycolate + 3-Phospho-D-glycerate. Reaction R03140. No gene is listed for this step.
(2) 2-Phosphoglycolate <=> Glycolate. 2-Phosphoglycolate + H2O <=> Glycolate + Orthophosphate (R01334, EC 3.1.3.18). Catalysed by phosphoglycolate phosphatase: gph (TBR22_A08060), TBR22_A22990, TBR22_A35130.
(3) Glycolate + Oxygen <=> Glyoxylate + Hydrogen peroxide (R00475, EC 1.1.3.15). Catalysed by glycolate dehydrogenase FAD-linked subunit: TBR22_A16860, glcD-1 (TBR22_A28050); glycolate dehydrogenase FAD-binding subunit: TBR22_A16850; glycolate dehydrogenase iron-sulfur subunit: TBR22_A16840.
(4) Hydrogen peroxide => Oxygen. 2 Hydrogen peroxide <=> Oxygen + 2 H2O (R00009, EC 1.11.1.6). Catalysed by catalase: katE (TBR22_A01850), srpA (TBR22_A18450).
(5) From the product of step 3: Glyoxylate + L-Glutamate <=> 2-Oxoglutarate + Glycine. Glycine + 2-Oxoglutarate <=> Glyoxylate + L-Glutamate (R00372, EC 2.6.1.44, 2.6.1.-). Catalysed by alanine-glyoxylate transaminase / serine-glyoxylate transaminase / serine-pyruvate transaminase: TBR22_A16880; 2-aminoadipate transaminase: TBR22_A26270.
* Alternative to step 5: Glyoxylate <=> Glycine. L-Alanine + Glyoxylate <=> Pyruvate + Glycine (R00369, EC 2.6.1.44, 2.6.1.-). Catalysed by alanine-glyoxylate transaminase / serine-glyoxylate transaminase / serine-pyruvate transaminase: TBR22_A16880; 2-aminoadipate transaminase: TBR22_A26270.
(6) Glycine <=> L-Serine. 5,10-Methylenetetrahydrofolate + Glycine + H2O <=> Tetrahydrofolate + L-Serine (R00945, EC 2.1.2.1). Catalysed by glycine hydroxymethyltransferase: glyA (TBR22_A48380).
(7) L-Serine + Glyoxylate <=> Hydroxypyruvate + Glycine (R00588, EC 2.6.1.45). Catalysed by alanine-glyoxylate transaminase / serine-glyoxylate transaminase / serine-pyruvate transaminase: TBR22_A16880.
(8) Hydroxypyruvate <=> D-Glycerate. D-Glycerate + NAD+ <=> Hydroxypyruvate + NADH + H+ (R01388, EC 1.1.1.26). Catalysed by glyoxylate reductase: TBR22_A06870.
(9) D-Glycerate <=> 3-Phospho-D-glycerate. Reaction R01514. No gene is listed for this step.
(10) From the product of step 7: Glycine <=> Ammonia. Reaction R01221 (gcvP, lpd, TBR22_A50360, TBR22_A25410, gcvH), as in step 4 of reaction sequence 25.

Reaction sequence 48 (genes listed for only part of it)
(1) Malonyl-[acyl-carrier protein] <=> Malonyl-[acp] methyl ester. Reaction R09543. No gene is listed for this step.
(2) Malonyl-[acp] methyl ester <=> 3-Ketoglutaryl-[acp] methyl ester. Malonyl-[acp] methyl ester + Malonyl-[acyl-carrier protein] <=> 3-Ketoglutaryl-[acp] methyl ester + CO2 + Acyl-carrier protein (R10115, EC 2.3.1.179). Catalysed by 3-oxoacyl-[acyl-carrier-protein] synthase II: TBR22_A21130, TBR22_A30640, TBR22_A33440, fabF-1, TBR22_A45190.
(3) 3-Ketoglutaryl-[acp] methyl ester <=> 3-Hydroxyglutaryl-[acp] methyl ester. 3-Ketoglutaryl-[acp] methyl ester + NADPH + H+ <=> 3-Hydroxyglutaryl-[acp] methyl ester + NADP+ (R10116, EC 1.1.1.100). Catalysed by 3-oxoacyl-[acyl-carrier protein] reductase: TBR22_A03910, fabG, TBR22_A29810, TBR22_A32440, TBR22_A33460, TBR22_A45180.
(4) 3-Hydroxyglutaryl-[acp] methyl ester <=> Enoylglutaryl-[acp] methyl ester. 3-Hydroxyglutaryl-[acp] methyl ester <=> Enoylglutaryl-[acp] methyl ester + H2O (R10117, EC 4.2.1.59). Catalysed by 3-hydroxyacyl-[acyl-carrier-protein] dehydratase: fabZ_1, fabZ_2.
(5) Enoylglutaryl-[acp] methyl ester <=> Glutaryl-[acp] methyl ester. Enoylglutaryl-[acp] methyl ester + NADPH + H+ <=> Glutaryl-[acp] methyl ester + NADP+ (R10118, EC 1.3.1.10). Catalysed by enoyl-[acyl-carrier protein] reductase I: TBR22_A07990.
(6) Glutaryl-[acp] methyl ester <=> 3-Ketopimeloyl-[acp] methyl ester. Glutaryl-[acp] methyl ester + Malonyl-[acyl-carrier protein] <=> 3-Ketopimeloyl-[acp] methyl ester + CO2 + Acyl-carrier protein (R10119, EC 2.3.1.179). Catalysed by 3-oxoacyl-[acyl-carrier-protein] synthase II: TBR22_A21130, TBR22_A30640, TBR22_A33440, fabF-1, TBR22_A45190.
(7) 3-Ketopimeloyl-[acp] methyl ester <=> 3-Hydroxypimeloyl-[acp] methyl ester. 3-Ketopimeloyl-[acp] methyl ester + NADPH + H+ <=> 3-Hydroxypimeloyl-[acp] methyl ester + NADP+ (R10120, EC 1.1.1.100). Catalysed by 3-oxoacyl-[acyl-carrier protein] reductase: TBR22_A03910, fabG, TBR22_A29810, TBR22_A32440, TBR22_A33460, TBR22_A45180.
(8) 3-Hydroxypimeloyl-[acp] methyl ester <=> Enoylpimeloyl-[acp] methyl ester. 3-Hydroxypimeloyl-[acp] methyl ester <=> Enoylpimeloyl-[acp] methyl ester + H2O (R10121, EC 4.2.1.59). Catalysed by 3-hydroxyacyl-[acyl-carrier-protein] dehydratase: fabZ_1, fabZ_2.
(9) Enoylpimeloyl-[acp] methyl ester <=> Pimeloyl-[acyl-carrier protein] methyl ester. Enoylpimeloyl-[acp] methyl ester + NADPH + H+ <=> Pimeloyl-[acyl-carrier protein] methyl ester + NADP+ (R10122, EC 1.3.1.10). Catalysed by enoyl-[acyl-carrier protein] reductase I: TBR22_A07990.
(10) Pimeloyl-[acyl-carrier protein] methyl ester <=> Pimeloyl-[acyl-carrier protein]. Reaction R09725. No gene is listed for this step.

Reaction sequence 49 (genes listed for only part of it)
(1) Glycine <=> L-Serine. Reaction R00945 (glyA), as in step 6 of reaction sequence 47.
(2) L-Serine <=> Hydroxypyruvate. Reaction R00588 (TBR22_A16880), as in step 7 of reaction sequence 47.
(3) Hydroxypyruvate <=> D-Glycerate. Reaction R01388 (TBR22_A06870), as in step 8 of reaction sequence 47.
(4) D-Glycerate <=> 2-Phospho-D-glycerate. D-Glycerate + ATP <=> 2-Phospho-D-glycerate + ADP (R08572, EC 2.7.1.165). Catalysed by glycerate 2-kinase: TBR22_A31540.
(5) 2-Phospho-D-glycerate <=> Phosphoenolpyruvate. Reaction R00658 (eno), as in step 9 of reaction sequence 6.
(6) Phosphoenolpyruvate <=> Oxaloacetate. Orthophosphate + Oxaloacetate <=> H2O + Phosphoenolpyruvate + CO2 (R00345, EC 4.1.1.31). Catalysed by phosphoenolpyruvate carboxylase: ppc (TBR22_A20450).
(7) Oxaloacetate <=> (S)-Malate. Reaction R00342 (mdh, TBR22_A50300), as in step 10 of reaction sequence 2.
(8) (S)-Malate <=> L-Malyl-CoA. Reaction R01256. No gene is listed for this step.
(9) L-Malyl-CoA <=> Glyoxylate. Reaction R00473. No gene is listed for this step.
(10) Glyoxylate <=> Glycine. Reaction R00588 (TBR22_A16880), as in step 7 of reaction sequence 47.

Reaction sequence 50
(1) L-Glutamine <=> Carbamoyl phosphate. 2 ATP + L-Glutamine + HCO3- + H2O <=> 2 ADP + Orthophosphate + L-Glutamate + Carbamoyl phosphate (R00575, EC 6.3.5.5). Catalysed by carbamoyl-phosphate synthase large subunit: TBR22_A27230, TBR22_A32990; carbamoyl-phosphate synthase small subunit: carA (TBR22_A33000).
(2) Carbamoyl phosphate <=> N-Carbamoyl-L-aspartate. Carbamoyl phosphate + L-Aspartate <=> Orthophosphate + N-Carbamoyl-L-aspartate (R01397, EC 2.1.3.2). Catalysed by aspartate carbamoyltransferase catalytic subunit: pyrB (TBR22_A07250).
(3) N-Carbamoyl-L-aspartate <=> (S)-Dihydroorotate. (S)-Dihydroorotate + H2O <=> N-Carbamoyl-L-aspartate (R01993, EC 3.5.2.3). Catalysed by dihydroorotase: TBR22_A02980, TBR22_A04080, pyrC (TBR22_A07260), TBR22_A15680, TBR22_A20630, TBR22_A51430.
(4) (S)-Dihydroorotate <=> Orotate. (S)-Dihydroorotate + Fumarate <=> Orotate + Succinate (R01867, EC 1.3.98.1). Catalysed by dihydroorotate dehydrogenase (fumarate): TBR22_A12250. Alternatively: (S)-Dihydroorotate + NAD+ <=> Orotate + H+ + NADH (R01869, EC 1.3.1.14). Catalysed by dihydroorotate dehydrogenase electron transfer subunit: pyrK (TBR22_A07220); dihydroorotate dehydrogenase (NAD+) catalytic subunit: pyrD (TBR22_A07210).
(5) Orotate + 5-Phospho-alpha-D-ribose 1-diphosphate <=> Orotidine 5'-phosphate. Orotidine 5'-phosphate + Diphosphate <=> Orotate + 5-Phospho-alpha-D-ribose 1-diphosphate (R01870, EC 2.4.2.10). Catalysed by orotate phosphoribosyltransferase: pyrE (TBR22_A07270), TBR22_A07340.
(6) Orotidine 5'-phosphate <=> UMP. Orotidine 5'-phosphate <=> UMP + CO2 (R00965, EC 4.1.1.23). Catalysed by orotidine-5'-phosphate decarboxylase: pyrF (TBR22_A07200).

Reaction sequence 51 (genes listed for only part of it)
(1) L-Leucine <=> 4-Methyl-2-oxopentanoate. L-Leucine + 2-Oxoglutarate <=> 4-Methyl-2-oxopentanoate + L-Glutamate (R01090, EC 2.6.1.42). Catalysed by branched-chain amino acid aminotransferase: ilvE, ilvK.
(2) 4-Methyl-2-oxopentanoate + Enzyme N6-(lipoyl)lysine => [Dihydrolipoyllysine-residue (2-methylpropanoyl)transferase] S-(3-methylbutanoyl)dihydrolipoyllysine. 4-Methyl-2-oxopentanoate + Thiamin diphosphate <=> 3-Methyl-1-hydroxybutyl-ThPP + CO2 (R07601, EC 1.2.4.4). Catalysed by 2-oxoisovalerate dehydrogenase E1 component: TBR22_A49150. Then: 3-Methyl-1-hydroxybutyl-ThPP + Enzyme N6-(lipoyl)lysine <=> [Dihydrolipoyllysine-residue (2-methylpropanoyl)transferase] S-(3-methylbutanoyl)dihydrolipoyllysine + Thiamin diphosphate (R07602, EC 1.2.4.4). Catalysed by 2-oxoisovalerate dehydrogenase E1 component: TBR22_A49150.
(3) [Dihydrolipoyllysine-residue (2-methylpropanoyl)transferase] S-(3-methylbutanoyl)dihydrolipoyllysine <=> 3-Methylbutanoyl-CoA + Enzyme N6-(dihydrolipoyl)lysine. Reaction R04097. No gene is listed for this step.
(4) Enzyme N6-(dihydrolipoyl)lysine <=> Enzyme N6-(lipoyl)lysine. Reaction R07618 (lpd, TBR22_A50360), as in step 6 of reaction sequence 2.
(5) From the product of step 3: 3-Methylbutanoyl-CoA <=> 3-Methylcrotonyl-CoA. Reaction R04095. No gene is listed for this step.
(6) 3-Methylcrotonyl-CoA <=> 3-Methylglutaconyl-CoA. ATP + 3-Methylcrotonyl-CoA + HCO3- <=> ADP + Orthophosphate + 3-Methylglutaconyl-CoA (R04138, EC 6.4.1.4). Catalysed by 3-methylcrotonyl-CoA carboxylase beta subunit: TBR22_A32230.
(7) 3-Methylglutaconyl-CoA <=> (S)-3-Hydroxy-3-methylglutaryl-CoA. (S)-3-Hydroxy-3-methylglutaryl-CoA <=> 3-Methylglutaconyl-CoA + H2O (R02085, EC 4.2.1.18). Catalysed by methylglutaconyl-CoA hydratase: TBR22_A32240.
(8) (S)-3-Hydroxy-3-methylglutaryl-CoA <=> Acetoacetate. (S)-3-Hydroxy-3-methylglutaryl-CoA <=> Acetyl-CoA + Acetoacetate (R01360, EC 4.1.3.4). Catalysed by hydroxymethylglutaryl-CoA lyase: TBR22_A32270.

Reaction sequence 52 (genes listed for only part of it)
(1) D-Glyceraldehyde 3-phosphate + Pyruvate <=> 1-Deoxy-D-xylulose 5-phosphate. Reaction R05636. No gene is listed for this step.
(2) 1-Deoxy-D-xylulose 5-phosphate <=> 2-C-Methyl-D-erythritol 4-phosphate. 2-C-Methyl-D-erythritol 4-phosphate + NADP+ <=> 1-Deoxy-D-xylulose 5-phosphate + NADPH + H+ (R05688, EC 1.1.1.267). Catalysed by 1-deoxy-D-xylulose-5-phosphate reductoisomerase: dxr (TBR22_A07380).
(3) 2-C-Methyl-D-erythritol 4-phosphate <=> 4-(Cytidine 5'-diphospho)-2-C-methyl-D-erythritol. 2-C-Methyl-D-erythritol 4-phosphate + CTP <=> 4-(Cytidine 5'-diphospho)-2-C-methyl-D-erythritol + Diphosphate (R05633, EC 2.7.7.60). Catalysed by 2-C-methyl-D-erythritol 4-phosphate cytidylyltransferase / 2-C-methyl-D-erythritol 2,4-cyclodiphosphate synthase: ispDF (TBR22_A38610).
(4) 4-(Cytidine 5'-diphospho)-2-C-methyl-D-erythritol <=> 2-Phospho-4-(cytidine 5'-diphospho)-2-C-methyl-D-erythritol. 4-(Cytidine 5'-diphospho)-2-C-methyl-D-erythritol + ATP <=> 2-Phospho-4-(cytidine 5'-diphospho)-2-C-methyl-D-erythritol + ADP (R05634, EC 2.7.1.148). Catalysed by 4-diphosphocytidyl-2-C-methyl-D-erythritol kinase: TBR22_A38760.
(5) 2-Phospho-4-(cytidine 5'-diphospho)-2-C-methyl-D-erythritol <=> 2-C-Methyl-D-erythritol 2,4-cyclodiphosphate. 2-Phospho-4-(cytidine 5'-diphospho)-2-C-methyl-D-erythritol <=> 2-C-Methyl-D-erythritol 2,4-cyclodiphosphate + CMP (R05637, EC 4.6.1.12). Catalysed by 2-C-methyl-D-erythritol 4-phosphate cytidylyltransferase / 2-C-methyl-D-erythritol 2,4-cyclodiphosphate synthase: ispDF.
(6) 2-C-Methyl-D-erythritol 2,4-cyclodiphosphate <=> 1-Hydroxy-2-methyl-2-butenyl 4-diphosphate. 2-C-Methyl-D-erythritol 2,4-cyclodiphosphate + 2 Reduced ferredoxin <=> 1-Hydroxy-2-methyl-2-butenyl 4-diphosphate + H2O + 2 Oxidized ferredoxin (R08689, EC 1.17.7.1). Catalysed by (E)-4-hydroxy-3-methylbut-2-enyl-diphosphate synthase: ispG (TBR22_A20700). Alternatively: 1-Hydroxy-2-methyl-2-butenyl 4-diphosphate + H2O + Oxidized flavodoxin <=> 2-C-Methyl-D-erythritol 2,4-cyclodiphosphate + Reduced flavodoxin (R10859, EC 1.17.7.3). Catalysed by (E)-4-hydroxy-3-methylbut-2-enyl-diphosphate synthase: ispG.
(7) 1-Hydroxy-2-methyl-2-butenyl 4-diphosphate <=> Isopentenyl diphosphate. 1-Hydroxy-2-methyl-2-butenyl 4-diphosphate + 2 Reduced ferredoxin + 2 H+ <=> Isopentenyl diphosphate + 2 Oxidized ferredoxin + H2O (R05884, EC 1.17.7.4). Catalysed by 4-hydroxy-3-methylbut-2-en-1-yl diphosphate reductase: ispH (TBR22_A31670).
(8) Isopentenyl diphosphate <=> Dimethylallyl diphosphate. Reaction R01123. No gene is listed for this step.

Reaction sequence 53 (genes listed for only part of it)
(1) L-Glutamyl-tRNA(Glu) <=> (S)-4-Amino-5-oxopentanoate. Reaction R04109 (hemA_1, hemA_2), as in step 2 of reaction sequence 7.
(2) (S)-4-Amino-5-oxopentanoate <=> 5-Aminolevulinate. Reaction R02272 (hemL), as in step 3 of reaction sequence 7.
(3) 5-Aminolevulinate <=> Porphobilinogen. Reaction R00036 (TBR22_A49480), as in step 4 of reaction sequence 7.
(4) Porphobilinogen <=> Hydroxymethylbilane. Reaction R00084 (hemC), as in step 5 of reaction sequence 7.
(5) Hydroxymethylbilane <=> Uroporphyrinogen III. Reaction R03165 (TBR22_A49470), as in step 6 of reaction sequence 7.
(6) Uroporphyrinogen III <=> Precorrin 2. 2 S-Adenosyl-L-methionine + Uroporphyrinogen III <=> 2 S-Adenosyl-L-homocysteine + Precorrin 2 (R03194, EC 2.1.1.107). Catalysed by uroporphyrin-III C-methyltransferase: cysG (TBR22_A16950); uroporphyrinogen III methyltransferase / synthase: TBR22_A49470.
(7) Precorrin 2 <=> Sirohydrochlorin. Precorrin 2 + NAD+ <=> Sirohydrochlorin + NADH + H+ (R03947, EC 1.3.1.76). Catalysed by precorrin-2 dehydrogenase: TBR22_A16960.
(8) Sirohydrochlorin <=> Siroheme. Reaction R02864. No gene is listed for this step.

Reaction sequence 54 (genes listed for only part of it)
(1) Sulfur-carrier protein <=> Adenylyl-[sulfur-carrier protein]. Reaction R07459. No gene is listed for this step.
(2) Adenylyl-[sulfur-carrier protein] <=> Thiocarboxy-[sulfur-carrier protein]. Reaction R07461. No gene is listed for this step.
(3) New starting compound: Glycine <=> Iminoglycine. Glycine + Oxygen <=> Iminoglycine + Hydrogen peroxide (R07463, EC 1.4.3.19). Catalysed by glycine oxidase: thiO (TBR22_A50730).
(4) 1-Deoxy-D-xylulose 5-phosphate + Iminoglycine + Thiocarboxy-[sulfur-carrier protein] <=> 2-[(2R,5Z)-2-Carboxy-4-methylthiazol-5(2H)-ylidene]ethyl phosphate. 1-Deoxy-D-xylulose 5-phosphate + Iminoglycine + Thiocarboxy-[sulfur-carrier protein] <=> 2-[(2R,5Z)-2-Carboxy-4-methylthiazol-5(2H)-ylidene]ethyl phosphate + Sulfur-carrier protein + 2 H2O (R10247, EC 2.8.1.10). Catalysed by thiazole synthase: thiG (TBR22_A39050).
(5) 2-[(2R,5Z)-2-Carboxy-4-methylthiazol-5(2H)-ylidene]ethyl phosphate <=> 2-(2-Carboxy-4-methylthiazol-5-yl)ethyl phosphate. Reaction R09977. No gene is listed for this step.
(6) New starting compound: Aminoimidazole ribotide <=> 4-Amino-2-methyl-5-(phosphooxymethyl)pyrimidine. Aminoimidazole ribotide + S-Adenosyl-L-methionine <=> 4-Amino-2-methyl-5-(phosphooxymethyl)pyrimidine + 5'-Deoxyadenosine + L-Methionine + Formate + CO (R03472, EC 4.1.99.17). Catalysed by phosphomethylpyrimidine synthase: thiC (TBR22_A48340).
(7) 4-Amino-2-methyl-5-(phosphooxymethyl)pyrimidine <=> 4-Amino-5-hydroxymethyl-2-methylpyrimidine diphosphate. ATP + 4-Amino-2-methyl-5-(phosphooxymethyl)pyrimidine <=> ADP + 4-Amino-5-hydroxymethyl-2-methylpyrimidine diphosphate (R04509, EC 2.7.4.7). Catalysed by hydroxymethylpyrimidine/phosphomethylpyrimidine kinase: TBR22_A47890.
(8) 4-Amino-5-hydroxymethyl-2-methylpyrimidine diphosphate + 2-(2-Carboxy-4-methylthiazol-5-yl)ethyl phosphate <=> Thiamin monophosphate. 4-Amino-5-hydroxymethyl-2-methylpyrimidine diphosphate + 2-(2-Carboxy-4-methylthiazol-5-yl)ethyl phosphate <=> Thiamin monophosphate + Diphosphate + CO2 (R10712, EC 2.5.1.3). Catalysed by thiamine-phosphate pyrophosphorylase: thiE (TBR22_A30770), TBR22_A31140.

This pathway is Metabolic pathways - Luteitalea sp. TBR-22.
KEGG pathway lub01100
